filtered-Reactions.tbl (DriesClose/Validation-PaRMMoSaHN): erythritol biosynthesis I
Organism: an organism or community that the file does not name
4 reactions and 5 genes.

reaction | equation | compartment | EC | gene rule | PMID
Ethanol:NADP+ oxidoreductase | NADP + Ethanol <=> H+ + NADPH + Acetaldehyde | cytosol | 1.1.1.2 | EABAIN_11850 | -
Glycerol:NADP+ oxidoreductase | NADP + Glycerol <=> H+ + NADPH + D-Glyceraldehyde | cytosol | 1.1.1.21, 1.1.1.139 | EABAIN_01540 or EABAIN_01890 or EABAIN_06590 or EABAIN_10490 or EABAIN_11850 | -
indole-3-ethanol:NADP+ oxidoreductase | NADP + Tryptophol <=> H+ + NADPH + Indoleacetaldehyde | cytosol | 1.1.1.2 | EABAIN_11850 | -
6-Hydroxyhexanoate:NADP+ oxidoreductase | NADP + 6-Hydroxyhexanoate <=> H+ + NADPH + 6-Oxohexanoate | cytosol | 1.1.1.2 | EABAIN_11850 | -

Genes: EABAIN_11850, EABAIN_01540, EABAIN_01890, EABAIN_06590, EABAIN_10490